One subsystem of FNEB7-bin-2 (celawson87/reverseEcology), a genome-scale metabolic model of an organism or community that the file does not name: 3 reactions and 4 genes.
The model file names no subsystems; reactions are grouped by the subsystem or pathway that their identifiers have in BiGG, VMH, KEGG or MetaCyc, so a group may be only a fragment of its pathway.

reaction | equation | compartment | EC | gene rule | PMID
L tyrosine carboxy lyase tyramine forming | H+ + L-Tyrosine => CO2 + Tyramine | cytosol | 4.1.1.25, 4.1.1.28 | FNEB7-bin-2_CDS_1974 or FNEB7-bin-2_CDS_1973 | -
3 4 Dihydroxy L phenylalanine carboxy lyase | H+ + L-Dopa <=> CO2 + Dopamine | cytosol | 4.1.1.25, 4.1.1.28 | FNEB7-bin-2_CDS_1973 or FNEB7-bin-2_CDS_1974 | -
3,4-Dihydroxyphenylethyleneglycol:NAD+ oxidoreductase | NAD + 3,4-Dihydroxyphenylethyleneglycol <=> NADH + H+ + 3,4-Dihydroxymandelaldehyde | cytosol | 1.1.1.1 | FNEB7-bin-2_CDS_107 or FNEB7-bin-2_CDS_1867 | -

Genes: FNEB7-bin-2_CDS_1974, FNEB7-bin-2_CDS_1973, FNEB7-bin-2_CDS_107, FNEB7-bin-2_CDS_1867

Subsystem: Tyrosine metabolism